KBase model GCF_000015565.1: Glyoxylate and dicarboxylate metabolism
Organism: Verminephrobacter eiseniae EF01-2
19 reactions and 36 genes.
The model file names no subsystems; reactions are grouped by the subsystem or pathway that their identifiers have in BiGG, VMH, KEGG or MetaCyc, so a group may be only a fragment of its pathway.

1. (3R)-3-Hydroxybutanoyl-CoA hydro-lyase (rxn02168_c0), EC 4.2.1.55
   (R)-3-Hydroxybutanoyl-CoA <=> H2O + Crotonyl-CoA  (cytosol)
   Genes: VEIS_RS18720 and VEIS_RS17305
   KEGG R03027

2. (R)-Glycerate:NAD+ oxidoreductase (rxn01280_c0), EC 1.1.1.60
   NAD + Glycerate <=> NADH + H+ + Tartronate semialdehyde  (cytosol)
   Genes: VEIS_RS08295 and VEIS_RS08250
   KEGG R01745

3. hydroxypyruvate aldose-ketose-isomerase (rxn01015_c0), EC 5.3.1.22
   Hydroxypyruvate <=> Tartronate semialdehyde  (cytosol)
   Genes: otnI [VEIS_RS12045] and VEIS_RS00295
   KEGG R01394

4. (R)-Glycerate:NADP+ oxidoreductase (rxn01281_c0), EC 1.1.1.60
   NADP + Glycerate <=> NADPH + H+ + Tartronate semialdehyde  (cytosol)
   Genes: VEIS_RS08295 and VEIS_RS08250
   KEGG R01747

5. isocitrate glyoxylate-lyase (succinate-forming) (rxn00336_c0), EC 4.1.3.1
   Isocitrate <=> Succinate + Glyoxalate  (cytosol)
   Genes: VEIS_RS09365 and aceA [VEIS_RS15010]
   KEGG R00479

6. Glycolate:NADP+ oxidoreductase (rxn00324_c0), EC 1.1.1.26, 1.1.1.79
   NADP + Glycolate <=> NADPH + Glyoxalate + H+  (cytosol)
   Genes: VEIS_RS10120
   KEGG R00465

7. Glycolate:NAD+ oxidoreductase (rxn00512_c0), EC 1.1.1.26, 1.1.1.29, 1.1.99.14
   NAD + Glycolate <=> NADH + Glyoxalate + H+  (cytosol)
   Genes: VEIS_RS10120
   KEGG R00717

8. aldehyde dehydrogenase (glyoxylate, NAD) (rxn05734_c0)
   H2O + NAD + Glyoxalate <=> NADH + 2 H+ + Oxalate  (cytosol)
   Genes: VEIS_RS00865 and VEIS_RS18745 and VEIS_RS00555 and VEIS_RS00900 and VEIS_RS14600 and adh [VEIS_RS17035] and VEIS_RS17440 and VEIS_RS10210 and VEIS_RS15555 and VEIS_RS17015 and VEIS_RS21780 and VEIS_RS06100 and VEIS_RS13090

9. 4-hydroxy-2-oxoglutarate glyoxylate-lyase (pyruvate-forming) (rxn00328_c0), EC 4.1.3.16, 4.1.3.42
   4-Hydroxy-2-oxoglutarate <=> Pyruvate + Glyoxalate  (cytosol)
   Genes: eda [VEIS_RS12520]
   KEGG R00470

10. (3S)-3-carboxy-3-hydroxypropanoyl-CoA glyoxylate-lyase (acetyl-CoA-forming) (rxn00331_c0), EC 4.1.3.24
   Malyl-CoA <=> Acetyl-CoA + Glyoxalate  (cytosol)
   Genes: VEIS_RS14830 and VEIS_RS07705
   KEGG R00473

11. (R,R)-tartrate hydro-lyase (oxaloacetate-forming) (rxn00245_c0), EC 4.2.1.32
   Tartrate => H2O + Oxaloacetate  (cytosol)
   Genes: VEIS_RS14875 or VEIS_RS14870
   KEGG R00339

12. (R)-3-Hydroxybutanoyl-CoA:NADP+ oxidoreductase (rxn01453_c0), EC 1.1.1.36
   NADP + (R)-3-Hydroxybutanoyl-CoA <=> NADPH + H+ + Acetoacetyl-CoA  (cytosol)
   Genes: phbB [VEIS_RS11500]
   KEGG R01977

13. tartrate dehydrogenase (rxn04143_c0), EC 1.1.1.93
   NAD + Tartrate <=> NADH + H+ + Oxaloglycolate  (cytosol)
   Genes: VEIS_RS15505 and VEIS_RS13135
   KEGG R06180

14. meso-Tartaric acid:NAD+ oxidoreductase (rxn01847_c0), EC 1.1.1.93
   NAD + meso-Tartrate <=> NADH + H+ + Oxaloglycolate  (cytosol)
   Genes: VEIS_RS15505 and VEIS_RS13135
   KEGG R02545

15. 10-Formyltetrahydrofolate amidohydrolase (rxn00691_c0), EC 3.5.1.10
   H2O + 10-Formyltetrahydrofolate => Formate + H+ + Tetrahydrofolate  (cytosol)
   Genes: purU [VEIS_RS03470]
   KEGG R00944

16. Formate:NAD+ oxidoreductase (rxn00371_c0), EC 1.17.1.9, 1.2.1.2
   NAD + Formate => NADH + CO2  (cytosol)
   Genes: VEIS_RS23630 or VEIS_RS23845 or fdhD [VEIS_RS11670]
   KEGG R00519

17. 2-Phosphoglycolate phosphohydrolase (rxn00980_c0), EC 3.1.3.18
   H2O + 2-Phosphoglycolate => Phosphate + Glycolate  (cytosol)
   Genes: VEIS_RS16330
   KEGG R01334

18. Glycolate:oxygen 2-oxidoreductase (rxn00333_c0), EC 1.1.3.15
   O2 + Glycolate => H2O2 + Glyoxalate  (cytosol)
   Genes: VEIS_RS03065
   KEGG R00475

19. hydroxypyruvate carboxy-lyase (glycolaldehyde-forming) (rxn01014_c0), EC 4.1.1.40
   CO2 + Glycolaldehyde => H+ + Hydroxypyruvate  (cytosol)
   KEGG R01393

Genes: VEIS_RS18720, VEIS_RS17305, VEIS_RS08295, VEIS_RS08250, VEIS_RS09365, aceA, VEIS_RS14875, VEIS_RS14870, VEIS_RS10120, otnI, VEIS_RS00295, phbB, VEIS_RS00865, VEIS_RS18745, VEIS_RS00555, VEIS_RS00900, VEIS_RS14600, adh, VEIS_RS17440, VEIS_RS10210, VEIS_RS15555, VEIS_RS17015, VEIS_RS21780, VEIS_RS06100, VEIS_RS13090, VEIS_RS15505, VEIS_RS13135, VEIS_RS03065, eda, purU, VEIS_RS23630, VEIS_RS23845, fdhD, VEIS_RS16330, VEIS_RS14830, VEIS_RS07705